JX_bin_29_pep (JianfengLiu1/Biohydrogen_GEMs_iMeta): genome-scale metabolic model of an organism or community that the file does not name
File JX_bin_29_pep.xml in the GitHub repository JianfengLiu1/Biohydrogen_GEMs_iMeta.

The model has 498 reactions, 395 metabolites and 132 genes. Metabolites by compartment: cytosol 280, extracellular space 97, periplasm 18.
The model file names no subsystems; reactions are grouped by the subsystem or pathway that their identifiers have in BiGG, VMH, KEGG or MetaCyc, so a group may be only a fragment of its pathway.

Subsystems (reactions, genes):
- Reactions with no subsystem: 102, 3
- Transport: 52, 32
- Nucleotide Salvage Pathway: 37, 16
- Alternate Carbon Metabolism: 36, 25
- Cofactor and Prosthetic Group Biosynthesis: 25, 7
- Glycolysis / Gluconeogenesis: 19, 18
- Pyrimidine metabolism: 17, 4
- Nucleotide Metabolism: 14, 4
- Transport, Inner Membrane: 11, 5
- Transport, Outer Membrane Porin: 11, 0
- Transport, extracellular: 11, 4
- ATP-driven transport: 10, 3
- Inorganic Ion Transport and Metabolism: 8, 1
- Pentose phosphate pathway: 8, 9
- Cell Envelope Biosynthesis: 8, 4
- Pyruvate metabolism: 7, 5
- Cofactor and Prosthetic Group Metabolism: 6, 3
- Folate Metabolism: 6, 3
- Purine metabolism: 5, 3
- Fructose and mannose metabolism: 4, 4
- Methionine Metabolism: 4, 7
- Glycine and Serine Metabolism: 4, 3
- Transport, Outer Membrane: 3, 0
- Murein Recycling: 3, 0
- Threonine and Lysine Metabolism: 3, 1
- Oxidative Phosphorylation: 3, 2
- Galactose metabolism: 3, 3
- Lipid Metabolism: 3, 2
- Central Metabolism: 2, 3
- Nucleotides: 2, 1
- Glycerolipid metabolism: 2, 2
- Transport of unknown mechanism: 2, 0
- Aromatic Compound degradation: 2, 0
- Glycine, serine and threonine metabolism: 2, 1
- Starch and sucrose metabolism: 2, 2
- ROS Detoxification: 2, 1
- Polyprenyl Metabolism: 2, 1
- Glycerophospholipid metabolism: 2, 1
- Glucan Metabolism: 2, 1
- Glutamate metabolism: 2, 1
- Carbohydrates and related molecules: 2, 2
- Methylglyoxal Metabolism: 2, 1
- NAD Metabolism: 2, 1
- Histidine metabolism: 2, 1
- Phosphonate and phosphate metabolism: 2, 1
- PEP-dependent transporter: 2, 0
- Aminosugar metabolism: 2, 2
- Xylan Metabolism: 2, 1
- Alternate Carbon: 1, 1
- Aromatic Acid Breakdown: 1, 1
- Pentose and glucuronate interconversions: 1, 1
- Arginine and proline metabolism: 1, 1
- aminophosphonate metabolism: 1, 0
- Ubiquinone Biosynthesis: 1, 0
- Phenylalanine, tyrosine and tryptophan biosynthesis: 1, 0
- Other Amino Acid Metabolism: 1, 1
- Alternate Carbon and Nitrogen source, D Amino acids Metabolism: 1, 0
- Iron uptake and metabolism: 1, 0
- Energy Production and Conversion: 1, 1
- Purine and Pyrimidine Biosynthesis: 1, 1
- Putative Transporters: 1, 0
- Carbohydrate Metabolism: 1, 1
- Butanoate metabolism: 1, 0
- Inorganic polyphosphates metabolism: 1, 0
- Laminarine Metabolism: 1, 1
- Terpenoid backbone biosynthesis: 1, 0
- Photosynthesis: 1, 1
- Cofactor and Prosthetic Group Biosynthesis, Terpenoid backbone biosynthesis: 1, 0
- Amino Acid Metabolism: 1, 0
- Oxidoreduction of electron transfer metabolites: 1, 3
- Nucleotides and nucleic acids: 1, 0
- Channel-type facilitator: 1, 0
- Other: 1, 0
- TCA cycle: 1, 0
- Exchange and demand reactions: 1, 0
- Alternate Carbon and Nitrogen source, Amines and Polyamines Metabolism: 1, 0
- Redox Metabolism: 1, 0
- Phosphate and sulfur: 1, 0
- Folate biosynthesis: 1, 0
- Thiamine metabolism: 1, 0
- Cell Wall/Membrane/Envelope Metabolism: 1, 1
- Amino sugar and nucleotide sugar metabolism: 1, 0
- Biomass and maintenance functions: 1, 0

Biomass reaction Biomass reaction: 0.000223 10-Formyltetrahydrofolate + 0.513689 L-Alanine + 0.000223 S-Adenosyl-L-methionine + 0.295792 L-Arginine + 0.241055 L-Asparagine + 0.241055 L-Aspartate + 54.1248 ATP + 0.005205 Calcium + 0.005205 Chloride + 0.000576 Coenzyme A + 0.0001 Co2+ + 0.133508 CTP + 0.000709 Copper + 0.09158 L-Cysteine + 0.026166 DATP + 0.027017 DCTP + 0.027017 DGTP + 0.026166 DTTP + 0.000223 Flavin adenine dinucleotide oxidized + 0.006715 Fe2+ + 0.007808 Iron (Fe3+) + 0.26316 L-Glutamine + 0.26316 L-Glutamate + 0.612638 Glycine + 0.215096 GTP + 48.6015 H2O + 0.094738 L-Histidine + 0.290529 L-Isoleucine + 0.195193 Potassium + 0.450531 L-Leucine + 0.343161 L-Lysine + 0.153686 L-Methionine + 0.008675 Magnesium + 0.000223 5,10-Methylenetetrahydrofolate + 0.000691 Manganese + 0.0001 Menaquinol 8 + 0.001831 Nicotinamide adenine dinucleotide + 0.000447 Nicotinamide adenine dinucleotide phosphate + 0.185265 L-Phenylalanine + 0.221055 L-Proline + 0.000223 Pyridoxal 5'-phosphate + 0.000223 Riboflavin C17H20N4O6 + 0.215792 L-Serine + 0.004338 Sulfate + 0.000223 5,6,7,8-Tetrahydrofolate + 0.000223 Thiamine diphosphate + 0.253687 L-Threonine + 0.056843 L-Tryptophan + 0.137896 L-Tyrosine + 0.1 Undecaprenyl-diphospho-N-acetylmuramoyl-(N-acetylglucosamine)-L-ala-D-glu-meso-2,6-diaminopimeloyl-D-ala-D-ala + 0.144104 UTP + 0.423162 L-Valine + 0.000341 Zinc => 53.95 ADP + 53.95 H+ + 53.9457 Phosphate + 0.773903 Diphosphate